A KEGG organism pathway
Organism: Streptomyces sp. YIM 121038 (Prokaryotes > Bacteria > Actinomycetota > Streptomyces)
Projected from a reference pathway through KEGG orthologs, so not all of it need apply to this organism.

## Interactions and regulation (reference wiring, genes placed by orthology)
  Key: -> activation, -| inhibition, => induced expression, =| repressed expression, --- binding, -+- dissociation, ..> indirect effect, -/- lost interaction, ... state change.
  iscS1/iscS2 -> sseA/C9F11_19255 [TST]
  cysO1/cysO2/C9F11_19270 [moaD] --- moeZ
  cysO1/cysO2/C9F11_19270 [moaD] -> moaE1
  iscS1/iscS2 -> moeZ

## Genes
  iscS1 (C9F11_12105): (GenBank) Cysteine desulfurase [K04487; EC 2.8.1.7]
  iscS2 (C9F11_28430): (GenBank) Cysteine desulfurase [K04487; EC 2.8.1.7]
  C9F11_19255: Putative thiosulfate sulfurtransferase [K01011; EC 2.8.1.1, 2.8.1.2]
  sseA (C9F11_30115): (GenBank) 3-mercaptopyruvate sulfurtransferase [K01011; EC 2.8.1.1, 2.8.1.2]
  mnmA (C9F11_28440): (GenBank) tRNA-specific 2-thiouridylase MnmA [K00566; EC 2.8.1.13]
  moaE1 (C9F11_26870): (GenBank) Molybdopterin synthase catalytic subunit 1 [K03635; EC 2.8.1.12]
  moaA1 (C9F11_09940): (GenBank) Cyclic pyranopterin monophosphate synthase [K03639; EC 4.1.99.22]
  cysO1 (C9F11_16035): (GenBank) Sulfur carrier protein CysO [K03636]
  cysO2 (C9F11_18810): (GenBank) Sulfur carrier protein CysO [K03636]
  C9F11_19270: ThiS family protein [K03636]
  moeZ (C9F11_26745): (GenBank) putative adenylyltransferase/sulfurtransferase MoeZ [K21147; EC 2.7.7.80, 2.7.7.-, 2.8.1.11, 2.8.1.-]
  moaC2 (C9F11_17555): (GenBank) Cyclic pyranopterin monophosphate synthase accessory protein 2 [K03637; EC 4.6.1.17]
  thiS (C9F11_11845): (GenBank) Sulfur carrier protein ThiS [K03154]
  cysM (C9F11_16030): (GenBank) O-phosphoserine sulfhydrylase [K21148; EC 2.5.1.113]
  mec (C9F11_16055): (GenBank) CysO-cysteine peptidase [K21140; EC 3.13.1.6]

Name of this pathway: Sulfur relay system - Streptomyces sp. YIM 121038
KEGG pathway styi04122
Class: Genetic Information Processing > Folding, sorting and degradation
